Gut microbiome atlas model msp_0570: Transport
Organism: Bifidobacterium dentium (metagenomic species pangenome msp_0570)
161 reactions.
The model file names no subsystems; reactions are grouped by the subsystem or pathway that their identifiers have in BiGG, VMH, KEGG or MetaCyc, so a group may be only a fragment of its pathway.

1. t_Cl
   Cl- [boundary] <-> Cl- [cytosol]

2. t_Sulfate
   Sulfate [boundary] <-> Sulfate [cytosol]

3. t_Cu2+
   Cu2+ [boundary] <-> Cu2+ [cytosol]

4. t_Mg
   Mg [boundary] <-> Mg [cytosol]

5. t_Ca2+
   Ca2+ [boundary] <-> Ca2+ [cytosol]

6. t_NH3
   NH3 [boundary] <-> NH3 [cytosol]

7. t_H2O
   H2O [boundary] <-> H2O [cytosol]

8. t_Biomass
   Biomass [boundary] <-> Biomass [cytosol]

9. t_Butyrate
   Butyrate [boundary] <-> Butyrate [cytosol]

10. t_D-Lactate
   D-Lactate [boundary] <-> D-Lactate [cytosol]

11. t_Ethanol
   Ethanol [boundary] <-> Ethanol [cytosol]

12. t_Formate
   Formate [boundary] <-> Formate [cytosol]

13. t_L-Lactate
   L-Lactate [boundary] <-> L-Lactate [cytosol]

14. t_Nitrite
   Nitrite [boundary] <-> Nitrite [cytosol]

15. t_Phosphate
   Phosphate [boundary] <-> Phosphate [cytosol]

16. t_Propionate
   Propionate [boundary] <-> Propionate [cytosol]

17. t_O2
   O2 [boundary] <-> O2 [cytosol]

18. t_D-Glucose
   D-Glucose [boundary] <-> D-Glucose [cytosol]

19. t_CO2
   CO2 [boundary] <-> CO2 [cytosol]

20. t_Acetate
   Acetate [boundary] <-> Acetate [cytosol]

21. t_Succinate
   Succinate [boundary] <-> Succinate [cytosol]

22. t_(S,S)-2,3-Butanediol
   (S,S)-2,3-Butanediol [boundary] <-> (S,S)-2,3-Butanediol [cytosol]

23. t_BDOH
   BDOH [boundary] <-> BDOH [cytosol]

24. t_H2S
   H2S [boundary] <-> H2S [cytosol]

25. t_Fe2
   Fe2+ [boundary] <-> Fe2+ [cytosol]

26. t_fe3
   fe3 [boundary] <-> fe3 [cytosol]

27. t_Acetaldehyde
   Acetaldehyde [boundary] <-> Acetaldehyde [cytosol]

28. t_Adenosine
   Adenosine [boundary] <-> Adenosine [cytosol]

29. t_Allantoin
   Allantoin [boundary] <-> Allantoin [cytosol]

30. t_AMP
   AMP [boundary] <-> AMP [cytosol]

31. t_Amylotriose
   Amylotriose [boundary] <-> Amylotriose [cytosol]

32. t_BIOT
   BIOT [boundary] <-> BIOT [cytosol]

33. t_Choline
   Choline [boundary] <-> Choline [cytosol]

34. t_Cytidine
   Cytidine [boundary] <-> Cytidine [cytosol]

35. t_Cytosine
   Cytosine [boundary] <-> Cytosine [cytosol]

36. t_DAlanine
   D-Alanine [boundary] <-> D-Alanine [cytosol]

37. t_Deoxyadenosine
   Deoxyadenosine [boundary] <-> Deoxyadenosine [cytosol]

38. t_Deoxyguanosine
   Deoxyguanosine [boundary] <-> Deoxyguanosine [cytosol]

39. t_Deoxyinosine
   Deoxyinosine [boundary] <-> Deoxyinosine [cytosol]

40. t_Deoxyuridine
   Deoxyuridine [boundary] <-> Deoxyuridine [cytosol]

41. t_DRibose
   D-Ribose [boundary] <-> D-Ribose [cytosol]

42. t_DSerine
   D-Serine [boundary] <-> D-Serine [cytosol]

43. t_GLUM
   GLUM [boundary] <-> GLUM [cytosol]

44. t_Glycerol
   Glycerol [boundary] <-> Glycerol [cytosol]

45. t_GSH
   GSH [boundary] <-> GSH [cytosol]

46. t_Guanine
   Guanine [boundary] <-> Guanine [cytosol]

47. t_H2S2O3
   H2S2O3 [boundary] <-> H2S2O3 [cytosol]

48. t_Heme
   Heme [boundary] <-> Heme [cytosol]

49. t_Homocysteine
   Homocysteine [boundary] <-> Homocysteine [cytosol]

50. t_HYXN
   HYXN [boundary] <-> HYXN [cytosol]

51. t_Inosine
   Inosine [boundary] <-> Inosine [cytosol]

52. t_LACT
   LACT [boundary] <-> LACT [cytosol]

53. t_LAlanine
   L-Alanine [boundary] <-> L-Alanine [cytosol]

54. t_LArabinose
   L-Arabinose [boundary] <-> L-Arabinose [cytosol]

55. t_LArginine
   L-Arginine [boundary] <-> L-Arginine [cytosol]

56. t_LAsparagine
   L-Asparagine [boundary] <-> L-Asparagine [cytosol]

57. t_LAspartate
   L-Aspartate [boundary] <-> L-Aspartate [cytosol]

58. t_LCysteine
   L-Cysteine [boundary] <-> L-Cysteine [cytosol]

59. t_LGlutamate
   L-Glutamate [boundary] <-> L-Glutamate [cytosol]

60. t_LGlutamine
   L-Glutamine [boundary] <-> L-Glutamine [cytosol]

61. t_LHistidine
   L-Histidine [boundary] <-> L-Histidine [cytosol]

62. t_LInositol
   L-Inositol [boundary] <-> L-Inositol [cytosol]

63. t_LIsoleucine
   L-Isoleucine [boundary] <-> L-Isoleucine [cytosol]

64. t_LLeucine
   L-Leucine [boundary] <-> L-Leucine [cytosol]

65. t_LLysine
   L-Lysine [boundary] <-> L-Lysine [cytosol]

66. t_LMethionine
   L-Methionine [boundary] <-> L-Methionine [cytosol]

67. t_LPhenylalanine
   L-Phenylalanine [boundary] <-> L-Phenylalanine [cytosol]

68. t_LThreonine
   L-Threonine [boundary] <-> L-Threonine [cytosol]

69. t_LTryptophan
   L-Tryptophan [boundary] <-> L-Tryptophan [cytosol]

70. t_LTyrosine
   L-Tyrosine [boundary] <-> L-Tyrosine [cytosol]

71. t_LValine
   L-Valine [boundary] <-> L-Valine [cytosol]

72. t_Maltose
   Maltose [boundary] <-> Maltose [cytosol]

73. t_Niacin
   Niacin [boundary] <-> Niacin [cytosol]

74. t_Ornithine
   Ornithine [boundary] <-> Ornithine [cytosol]

75. t_PPi
   PPi [boundary] <-> PPi [cytosol]

76. t_Pyridoxol
   Pyridoxol [boundary] <-> Pyridoxol [cytosol]

77. t_XAN
   XAN [boundary] <-> XAN [cytosol]

78. t_1,3Propanediol
   1,3-Propanediol [boundary] <-> 1,3-Propanediol [cytosol]

79. t_5Deoxyadenosine
   5'-Deoxyadenosine [boundary] <-> 5'-Deoxyadenosine [cytosol]

80. t_Acetoacetate
   Acetoacetate [boundary] <-> Acetoacetate [cytosol]

81. t_BET
   BET [boundary] <-> BET [cytosol]

82. t_Carnosine
   Carnosine [boundary] <-> Carnosine [cytosol]

83. t_Citrate
   Citrate [boundary] <-> Citrate [cytosol]

84. t_CysGly
   Cys-Gly [boundary] <-> Cys-Gly [cytosol]

85. t_Dulcose
   Dulcose [boundary] <-> Dulcose [cytosol]

86. t_Glycine
   Glycine [boundary] <-> Glycine [cytosol]

87. t_Glycolaldehyde
   Glycolaldehyde [boundary] <-> Glycolaldehyde [cytosol]

88. t_LProline
   L-Proline [boundary] <-> L-Proline [cytosol]

89. t_Maltohexaose
   Maltohexaose [boundary] <-> Maltohexaose [cytosol]

90. t_Methanol
   Methanol [boundary] <-> Methanol [cytosol]

91. t_NAcetylDglucosamine
   N-Acetyl-D-glucosamine [boundary] <-> N-Acetyl-D-glucosamine [cytosol]

92. t_PM
   PM [boundary] <-> PM [cytosol]

93. t_Putrescine
   Putrescine [boundary] <-> Putrescine [cytosol]

94. t_Pyridoxal
   Pyridoxal [boundary] <-> Pyridoxal [cytosol]

95. t_Riboflavin
   Riboflavin [boundary] <-> Riboflavin [cytosol]

96. t_Salicin
   Salicin [boundary] <-> Salicin [cytosol]

97. t_Sorbitol
   Sorbitol [boundary] <-> Sorbitol [cytosol]

98. t_Spermidine
   Spermidine [boundary] <-> Spermidine [cytosol]

99. t_Sucrose
   Sucrose [boundary] <-> Sucrose [cytosol]

100. t_Taurine
   Taurine [boundary] <-> Taurine [cytosol]

101. t_Thiamin
   Thiamin [boundary] <-> Thiamin [cytosol]

102. t_Thyminose
   Thyminose [boundary] <-> Thyminose [cytosol]

103. t_TRHL
   TRHL [boundary] <-> TRHL [cytosol]

104. t_Uracil
   Uracil [boundary] <-> Uracil [cytosol]

105. t_Uridine
   Uridine [boundary] <-> Uridine [cytosol]

106. t_Ursin
   Ursin [boundary] <-> Ursin [cytosol]

107. t_Mn2+
   Mn2+ [boundary] <-> Mn2+ [cytosol]

108. t_Formaldehyde
   Formaldehyde [boundary] <-> Formaldehyde [cytosol]

109. t_Fumarate
   Fumarate [boundary] <-> Fumarate [cytosol]

110. t_Adenine
   Adenine [boundary] <-> Adenine [cytosol]

111. t_Nicotinamide
   Nicotinamide [boundary] <-> Nicotinamide [cytosol]

112. t_Co2+
   Co2+ [boundary] <-> Co2+ [cytosol]

113. t_D-Glutamate
   D-Glutamate [boundary] <-> D-Glutamate [cytosol]

114. t_Nitrate
   Nitrate [boundary] <-> Nitrate [cytosol]

115. t_Chorismate
   Chorismate [boundary] <-> Chorismate [cytosol]

116. t_Folate
   Folate [boundary] <-> Folate [cytosol]

117. t_N-Acetyl-D-mannosamine
   N-Acetyl-D-mannosamine [boundary] <-> N-Acetyl-D-mannosamine [cytosol]

118. t_Siroheme
   Siroheme [boundary] <-> Siroheme [cytosol]

119. t_Menaquinone 7
   Menaquinone 7 [boundary] <-> Menaquinone 7 [cytosol]

120. NADH dehydrogenase (menaquinone-7 & 4 protons), EC 1.6.5.3
   NADH [cytosol] + 5 H+ [cytosol] + Menaquinone 7 [cytosol] -> NAD [cytosol] + mql7 [cytosol] + 4 H+ [extracellularC]

121. NADH dehydrogenase (Menaquinone 7 & 2 protons)
   NADH [cytosol] + 3 H+ [cytosol] + Menaquinone 7 [cytosol] -> NAD [cytosol] + mql7 [cytosol] + 2 H+ [extracellularC]

122. t_2-Demethylmenaquinone 8
   2-Demethylmenaquinone 8 [boundary] <-> 2-Demethylmenaquinone 8 [cytosol]

123. NADH dehydrogenase (demethylmenaquinone-8 & 3 protons) (periplasm), EC 1.6.5.3
   NADH [cytosol] + 2-Demethylmenaquinone 8 [cytosol] + H+ [extracellularC] -> NAD [cytosol] + 2-Demethylmenaquinol 8 [cytosol]

124. NADH dehydrogenase (demethylmenaquinone-8 & 2.8 protons), EC 1.6.5.3
   NADH [cytosol] + 3.8 H+ [cytosol] + 2-Demethylmenaquinone 8 [cytosol] -> NAD [cytosol] + 2-Demethylmenaquinol 8 [cytosol] + 2.8 H+ [extracellularC]

125. t_Menaquinone 8
   Menaquinone 8 [boundary] <-> Menaquinone 8 [cytosol]

126. NADH dehydrogenase (menaquinone-8 & 3 protons) (periplasm), EC 1.6.5.3
   NADH [cytosol] + 4 H+ [cytosol] + Menaquinone 8 [cytosol] -> NAD [cytosol] + Menaquinol 8 [cytosol] + 3 H+ [extracellularC]

127. NADH dehydrogenase (menaquinone-8 & 2 protons), EC 1.6.5.3
   NADH [cytosol] + 3 H+ [cytosol] + Menaquinone 8 [cytosol] -> NAD [cytosol] + Menaquinol 8 [cytosol] + 2 H+ [extracellularC]

128. t_Ubiquinone-8
   Ubiquinone-8 [boundary] <-> Ubiquinone-8 [cytosol]

129. t_2-Oxobutyrate
   2-Oxobutyrate [boundary] <-> 2-Oxobutyrate [cytosol]

130. t_3MOP
   3MOP [boundary] <-> 3MOP [cytosol]

131. t_ABEE
   ABEE [boundary] <-> ABEE [cytosol]

132. t_Neu5Ac
   Neu5Ac [boundary] <-> Neu5Ac [cytosol]

133. t_Glycerol-3-phosphate
   Glycerol-3-phosphate [boundary] <-> Glycerol-3-phosphate [cytosol]

134. t_H+
   H+ [boundary] <-> H+ [cytosol]

135. t_indol
   indol [boundary] <-> indol [cytosol]

136. t_Nicotinamide ribonucleotide
   Nicotinamide ribonucleotide [boundary] <-> Nicotinamide ribonucleotide [cytosol]

137. t_PAN
   PAN [boundary] <-> PAN [cytosol]

138. t_Pyridoxal phosphate
   Pyridoxal phosphate [boundary] <-> Pyridoxal phosphate [cytosol]

139. t_Zn2+
   Zn2+ [boundary] <-> Zn2+ [cytosol]

140. t_1,2-Diacyl-sn-glycerol dioctadecanoyl
   1,2-Diacyl-sn-glycerol dioctadecanoyl [boundary] <-> 1,2-Diacyl-sn-glycerol dioctadecanoyl [cytosol]

141. t_meso-2,6-Diaminopimelate
   meso-2,6-Diaminopimelate [boundary] <-> meso-2,6-Diaminopimelate [cytosol]

142. t_L-Serine
   L-Serine [boundary] <-> L-Serine [cytosol]

143. t_D-Fructose
   D-Fructose [boundary] <-> D-Fructose [cytosol]

144. t_D-Mannose
   D-Mannose [boundary] <-> D-Mannose [cytosol]

145. t_Oxalate
   Oxalate [boundary] <-> Oxalate [cytosol]

146. t_beta D-Galactose
   beta D-Galactose [boundary] <-> beta D-Galactose [cytosol]

147. t_L-Fucose
   L-Fucose [boundary] <-> L-Fucose [cytosol]

148. t_Arabinan
   Arabinan [boundary] <-> Arabinan [cytosol]

149. t_Starch
   Starch [boundary] <-> Starch [cytosol]

150. t_octanoate
   octanoate [boundary] <-> octanoate [cytosol]

151. t_Melibiose
   Melibiose [boundary] <-> Melibiose [cytosol]

152. t_Amylose
   Amylose [boundary] <-> Amylose [cytosol]

153. t_Raffinose_Melitose
   Melitose [boundary] <-> Melitose [cytosol]

154. t_Isovaleric_acid
   Isovaleric acid [boundary] <-> Isovaleric acid [cytosol]

155. t_H2O2
   H2O2 [boundary] <-> H2O2 [cytosol]

156. NADH dehydrogenase (ubiquinone-8 & 3 protons) (periplasm), EC 1.6.5.3
   NADH [cytosol] + 4 H+ [cytosol] + Ubiquinone-8 [cytosol] -> NAD [cytosol] + Ubiquinol-8 [cytosol] + 3 H+ [extracellularC]

157. NADH:ubiquinone oxidoreductase, EC 1.6.5.3, 1.6.99.3
   QH2 [cytosol] -> Q [cytosol] + 2 H+ [extracellularC]

158. NADH dehydrogenase (ubiquinone-8 & 4 protons), EC 1.6.5.3
   NADH [cytosol] + 5 H+ [cytosol] + Ubiquinone-8 [cytosol] -> NAD [cytosol] + Ubiquinol-8 [cytosol] + 4 H+ [extracellularC]

159. NADH dehydrogenase (methylmenaquinone-7 & 4 protons), EC 1.6.5.3
   NADH [cytosol] + 5 H+ [cytosol] + methylmenaquinone 7 [cytosol] -> NAD [cytosol] + methymenaquinol 7 [cytosol] + 4 H+ [extracellularC]

160. NADH dehydrogenase (ubiquinone-8 & 3.5 protons), EC 1.6.5.3
   NADH [cytosol] + 4.5 H+ [cytosol] + Ubiquinone-8 [cytosol] -> NAD [cytosol] + Ubiquinol-8 [cytosol] + 3.5 H+ [extracellularC]

161. t_Sulfite
   Sulfite [boundary] <-> Sulfite [cytosol]